1653435.0 (lanl/friendlyNets): Sulfur metabolism
Organism: Merdimonas faecis
4 reactions and 4 genes.
The model file names no subsystems; reactions are grouped by the subsystem or pathway that their identifiers have in BiGG, VMH, KEGG or MetaCyc, so a group may be only a fragment of its pathway.

1. thiosulfate:cyanide sulfurtranserase, EC 2.8.1.1
   HCN + H2S2O3 ⇌ Thiocyanate + H+ + Sulfite  (cytosol)
   Genes: BKD12_RS07365 [WP_070088680.1]

2. adenosine 3',5'-bisphosphate,sulfite:oxidized-thioredoxin oxidoreductase (3'-phosphoadenosine-5'-phosphosulfate -forming), EC 1.8.4.8
   3-phosphoadenylylsulfate + trdrd → Adenosine 3-5-bisphosphate + H+ + Sulfite + trdox  (cytosol)
   Genes: trxA [WP_070089365.1] or trxA [WP_070088355.1] or WP_270643934.1 or WP_270644595.1

3. hydrogen-sulfide:flavocytochrome c oxidoreductase, EC 1.8.2.3
   2 Cytochrome c3+ + H2S → H+ + S + 2 Cytochrome c2+  (cytosol)

4. rxn40040_c0
   5 H2O + 8 Cytochrome c3+ + H2S2O3 → 2 Sulfate + 11 H+ + 8 Cytochrome c2+  (cytosol)